A KEGG organism pathway
Organism: Porphyrobacter sp. LM 6 (Prokaryotes > Bacteria > Alphaproteobacteria > Porphyrobacter)
Projected from a reference pathway through KEGG orthologs, so not all of it need apply to this organism.

Reaction sequence 1
(1) UMP <=> UDP. ATP + UMP <=> ADP + UDP (R00158, EC 2.7.4.22). Catalysed by uridylate kinase: BG023_111584.
(2) UDP <=> UTP. ATP + UDP <=> ADP + UTP (R00156, EC 2.7.4.6). Catalysed by nucleoside-diphosphate kinase: BG023_112435.
(3) UTP => CTP. ATP + UTP + Ammonia <=> ADP + Orthophosphate + CTP (R00571, EC 6.3.4.2). Catalysed by CTP synthase: BG023_111992. Alternatively: ATP + UTP + L-Glutamine + H2O <=> ADP + Orthophosphate + CTP + L-Glutamate (R00573, EC 6.3.4.2). Catalysed by CTP synthase: BG023_111992.
(4) CTP <=> CDP. ATP + CDP <=> ADP + CTP (R00570, EC 2.7.4.6). Catalysed by nucleoside-diphosphate kinase: BG023_112435.

Reaction sequence 2
(1) L-Aspartate => Iminoaspartate. L-Aspartate + Oxygen <=> Iminoaspartate + Hydrogen peroxide (R00481, EC 1.4.3.16). Catalysed by L-aspartate oxidase: BG023_11647.
(2) Iminoaspartate => Quinolinate. Quinolinate + 2 H2O + Orthophosphate <=> Iminoaspartate + Glycerone phosphate (R04292, EC 2.5.1.72). Catalysed by quinolinate synthase: BG023_112819.
(3) Quinolinate => Nicotinate D-ribonucleotide. Nicotinate D-ribonucleotide + Diphosphate + CO2 <=> Quinolinate + 5-Phospho-alpha-D-ribose 1-diphosphate (R03348, EC 2.4.2.19). Catalysed by nicotinate-nucleotide pyrophosphorylase (carboxylating): BG023_11333.
(4) Nicotinate D-ribonucleotide => Deamino-NAD+. ATP + Nicotinate D-ribonucleotide <=> Diphosphate + Deamino-NAD+ (R03005, EC 2.7.7.18). Catalysed by nicotinate-nucleotide adenylyltransferase: BG023_11473.
(5) Deamino-NAD+ => NAD+. ATP + Deamino-NAD+ + L-Glutamine + H2O <=> AMP + Diphosphate + NAD+ + L-Glutamate (R00257, EC 6.3.5.1). Catalysed by NAD+ synthase (glutamine-hydrolysing): BG023_112339.

Reaction sequence 3
(1) Pantothenate => D-4'-Phosphopantothenate. ATP + Pantothenate <=> ADP + D-4'-Phosphopantothenate (R03018, EC 2.7.1.33). Catalysed by type III pantothenate kinase: BG023_112015.
(2) D-4'-Phosphopantothenate => (R)-4'-Phosphopantothenoyl-L-cysteine. CTP + D-4'-Phosphopantothenate + L-Cysteine <=> CMP + Diphosphate + (R)-4'-Phosphopantothenoyl-L-cysteine (R04231, EC 6.3.2.5). Catalysed by phosphopantothenoylcysteine decarboxylase / phosphopantothenate---cysteine ligase: BG023_112898.
(3) (R)-4'-Phosphopantothenoyl-L-cysteine => Pantetheine 4'-phosphate. (R)-4'-Phosphopantothenoyl-L-cysteine <=> Pantetheine 4'-phosphate + CO2 (R03269, EC 4.1.1.36). Catalysed by phosphopantothenoylcysteine decarboxylase / phosphopantothenate---cysteine ligase: BG023_112898.
(4) Pantetheine 4'-phosphate => Dephospho-CoA. ATP + Pantetheine 4'-phosphate <=> Diphosphate + Dephospho-CoA (R03035, EC 2.7.7.3). Catalysed by pantetheine-phosphate adenylyltransferase: BG023_111837.
(5) Dephospho-CoA => CoA. ATP + Dephospho-CoA <=> ADP + CoA (R00130, EC 2.7.1.24). Catalysed by dephospho-CoA kinase: BG023_11424.

Reaction sequence 4
(1) GTP => (8S)-3',8-Cyclo-7,8-dihydroguanosine 5'-triphosphate. GTP + S-Adenosyl-L-methionine + Reduced acceptor <=> (8S)-3',8-Cyclo-7,8-dihydroguanosine 5'-triphosphate + 5'-Deoxyadenosine + L-Methionine + Acceptor (R09394, EC 4.1.99.22). Catalysed by GTP 3',8-cyclase: BG023_111466.
(2) (8S)-3',8-Cyclo-7,8-dihydroguanosine 5'-triphosphate => Precursor Z. (8S)-3',8-Cyclo-7,8-dihydroguanosine 5'-triphosphate + H2O <=> Precursor Z + Diphosphate (R11372, EC 4.6.1.17). Catalysed by cyclic pyranopterin monophosphate synthase: BG023_112001.
(3) Precursor Z => Molybdopterin. Precursor Z + 2 Thiocarboxy-[sulfur-carrier protein] <=> Molybdopterin + 2 Sulfur-carrier protein (R09395, EC 2.8.1.12). Catalysed by molybdopterin synthase catalytic subunit: BG023_111468.
(4) Molybdopterin => Adenylated molybdopterin. ATP + Molybdopterin <=> Diphosphate + Adenylated molybdopterin (R09726, EC 2.7.7.75). Catalysed by molybdopterin adenylyltransferase: BG023_112082.
(5) Adenylated molybdopterin => Molybdoenzyme molybdenum cofactor. Adenylated molybdopterin + Molybdate <=> Molybdoenzyme molybdenum cofactor + AMP + H2O (R09735, EC 2.10.1.1). Catalysed by molybdopterin molybdotransferase: BG023_112002.

Reaction sequence 5
(1) IMP => N6-(1,2-Dicarboxyethyl)-AMP. GTP + IMP + L-Aspartate <=> GDP + Orthophosphate + N6-(1,2-Dicarboxyethyl)-AMP (R01135, EC 6.3.4.4). Catalysed by adenylosuccinate synthase: BG023_111332.
(2) N6-(1,2-Dicarboxyethyl)-AMP => AMP. N6-(1,2-Dicarboxyethyl)-AMP <=> Fumarate + AMP (R01083, EC 4.3.2.2). Catalysed by adenylosuccinate lyase: BG023_112197.
(3) AMP => ADP. ATP + AMP <=> 2 ADP (R00127, EC 2.7.4.3). Catalysed by adenylate kinase: BG023_112283.
(4) ADP => ATP. ATP + NDP <=> ADP + Nucleoside triphosphate (R00331, EC 2.7.4.6). Catalysed by nucleoside-diphosphate kinase: BG023_112435.

Reaction sequence 6
(1) Octanoyl-[acp] => [Lipoyl-carrier protein E2]-N6-octanoyl-L-lysine. Octanoyl-[acp] + Lipoyl-carrier protein E2 <=> [Lipoyl-carrier protein E2]-N6-octanoyl-L-lysine + Acyl-carrier protein (R12427, EC 2.3.1.181). Catalysed by lipoyl(octanoyl) transferase: BG023_112824.
(2) [Lipoyl-carrier protein E2]-N6-octanoyl-L-lysine => Enzyme N6-(dihydrolipoyl)lysine. [Lipoyl-carrier protein E2]-N6-octanoyl-L-lysine + [Fe-S] cluster scaffold protein carrying a [4Fe-4S]2+ cluster + 2 S-Adenosyl-L-methionine + 2 Reduced [2Fe-2S] ferredoxin + 8 H+ <=> Enzyme N6-(dihydrolipoyl)lysine + [Fe-S] cluster scaffold protein + 2 Hydrogen sulfide + 4 Fe2+ + 2 L-Methionine + 2 5'-Deoxyadenosine + 2 Oxidized [2Fe-2S] ferredoxin (R12423, EC 2.8.1.8). Catalysed by lipoyl synthase: BG023_111971.
(3) From the substrate of step 1: Octanoyl-[acp] => [Glycine cleavage system H]-N6-octanoyl-L-lysine. Octanoyl-[acp] + Glycine cleavage system H <=> [Glycine cleavage system H]-N6-octanoyl-L-lysine + Acyl-carrier protein (R12428, EC 2.3.1.181). Catalysed by lipoyl(octanoyl) transferase: BG023_112824.
(4) [Glycine cleavage system H]-N6-octanoyl-L-lysine => Dihydrolipoylprotein. [Glycine cleavage system H]-N6-octanoyl-L-lysine + [Fe-S] cluster scaffold protein carrying a [4Fe-4S]2+ cluster + 2 S-Adenosyl-L-methionine + 2 Reduced [2Fe-2S] ferredoxin + 8 H+ <=> Dihydrolipoylprotein + [Fe-S] cluster scaffold protein + 2 Hydrogen sulfide + 4 Fe2+ + 2 L-Methionine + 2 5'-Deoxyadenosine + 2 Oxidized [2Fe-2S] ferredoxin (R12424, EC 2.8.1.8). Catalysed by lipoyl synthase: BG023_111971.

Reaction sequence 7
(1) L-Glutamate => gamma-L-Glutamyl-L-cysteine. ATP + L-Glutamate + L-Cysteine <=> ADP + Orthophosphate + gamma-L-Glutamyl-L-cysteine (R00894, EC 6.3.2.2). Catalysed by glutamate---cysteine ligase: BG023_111488.
(2) gamma-L-Glutamyl-L-cysteine => Glutathione. ATP + gamma-L-Glutamyl-L-cysteine + Glycine <=> ADP + Orthophosphate + Glutathione (R00497, EC 6.3.2.3). Catalysed by glutathione synthase: BG023_111920.

Reaction sequence 8 (genes listed for only part of it)
(1) L-Glutamate => L-Glutamyl-tRNA(Glu). tRNA(Glu) + L-Glutamate + ATP <=> L-Glutamyl-tRNA(Glu) + Diphosphate + AMP (R05578, EC 6.1.1.17). Catalysed by glutamyl-tRNA synthetase: BG023_11107, BG023_112005.
(2) L-Glutamyl-tRNA(Glu) => (S)-4-Amino-5-oxopentanoate. Reaction R04109. No gene is listed for this step.
(3) (S)-4-Amino-5-oxopentanoate => 5-Aminolevulinate. Reaction R02272. No gene is listed for this step.
(4) 5-Aminolevulinate => Porphobilinogen. 2 5-Aminolevulinate <=> Porphobilinogen + 2 H2O (R00036, EC 4.2.1.24). Catalysed by porphobilinogen synthase: BG023_11453.
(5) Porphobilinogen => Hydroxymethylbilane. 4 Porphobilinogen + H2O <=> Hydroxymethylbilane + 4 Ammonia (R00084, EC 2.5.1.61). Catalysed by hydroxymethylbilane synthase: BG023_112488.
(6) Hydroxymethylbilane => Uroporphyrinogen III. Hydroxymethylbilane <=> Uroporphyrinogen III + H2O (R03165, EC 4.2.1.75). Catalysed by uroporphyrinogen-III synthase: BG023_112487.
(7) Uroporphyrinogen III => Coproporphyrinogen III. Uroporphyrinogen III <=> Coproporphyrinogen III + 4 CO2 (R03197, EC 4.1.1.37). Catalysed by uroporphyrinogen decarboxylase: BG023_11428.
(8) Coproporphyrinogen III => Protoporphyrinogen IX. Coproporphyrinogen III + Oxygen <=> Protoporphyrinogen IX + 2 CO2 + 2 H2O (R03220, EC 1.3.3.3). Catalysed by coproporphyrinogen III oxidase: BG023_11988. Alternatively: Coproporphyrinogen III + 2 S-Adenosyl-L-methionine <=> Protoporphyrinogen IX + 2 CO2 + 2 L-Methionine + 2 5'-Deoxyadenosine (R06895, EC 1.3.98.3). Catalysed by oxygen-independent coproporphyrinogen III oxidase: BG023_111199.
(9) Protoporphyrinogen IX => Protoporphyrin. Protoporphyrinogen IX + 3 Acceptor <=> Protoporphyrin + 3 Reduced acceptor (R12605, EC 1.3.99.-). Catalysed by protoporphyrinogen IX oxidase: BG023_11429.
(10) Protoporphyrin => Heme. Protoporphyrin + Fe2+ <=> Heme + 2 H+ (R00310, EC 4.98.1.1). Catalysed by protoporphyrin/coproporphyrin ferrochelatase: BG023_11723.

Reaction sequence 9 (genes listed for only part of it)
(1) GTP => 2,5-Diamino-6-(5-phospho-D-ribosylamino)pyrimidin-4(3H)-one. GTP + 4 H2O <=> Formate + 2,5-Diamino-6-(5-phospho-D-ribosylamino)pyrimidin-4(3H)-one + 2 Orthophosphate (R00425, EC 3.5.4.25). Catalysed by GTP cyclohydrolase II: BG023_11597; 3,4-dihydroxy 2-butanone 4-phosphate synthase / GTP cyclohydrolase II: BG023_111872.
(2) 2,5-Diamino-6-(5-phospho-D-ribosylamino)pyrimidin-4(3H)-one => 5-Amino-6-(5'-phosphoribosylamino)uracil. 2,5-Diamino-6-(5-phospho-D-ribosylamino)pyrimidin-4(3H)-one + H2O <=> 5-Amino-6-(5'-phosphoribosylamino)uracil + Ammonia (R03459, EC 3.5.4.26). Catalysed by diaminohydroxyphosphoribosylaminopyrimidine deaminase / 5-amino-6-(5-phosphoribosylamino)uracil reductase: BG023_112867.
(3) 5-Amino-6-(5'-phosphoribosylamino)uracil => 5-Amino-6-(5'-phospho-D-ribitylamino)uracil. 5-Amino-6-(5'-phospho-D-ribitylamino)uracil + NADP+ <=> 5-Amino-6-(5'-phosphoribosylamino)uracil + NADPH + H+ (R03458, EC 1.1.1.193). Catalysed by diaminohydroxyphosphoribosylaminopyrimidine deaminase / 5-amino-6-(5-phosphoribosylamino)uracil reductase: BG023_112867.
(4) 5-Amino-6-(5'-phospho-D-ribitylamino)uracil => 5-Amino-6-(1-D-ribitylamino)uracil. Reaction R07280. No gene is listed for this step.
(5) New starting compound: D-Ribulose 5-phosphate => L-3,4-Dihydroxybutan-2-one 4-phosphate. D-Ribulose 5-phosphate <=> L-3,4-Dihydroxybutan-2-one 4-phosphate + Formate (R07281, EC 4.1.99.12). Catalysed by 3,4-dihydroxy 2-butanone 4-phosphate synthase: BG023_111158; 3,4-dihydroxy 2-butanone 4-phosphate synthase / GTP cyclohydrolase II: BG023_111872.
(6) 5-Amino-6-(1-D-ribitylamino)uracil + L-3,4-Dihydroxybutan-2-one 4-phosphate => 6,7-Dimethyl-8-(D-ribityl)lumazine. 5-Amino-6-(1-D-ribitylamino)uracil + L-3,4-Dihydroxybutan-2-one 4-phosphate <=> 6,7-Dimethyl-8-(D-ribityl)lumazine + 2 H2O + Orthophosphate (R04457, EC 2.5.1.78). Catalysed by 6,7-dimethyl-8-ribityllumazine synthase: BG023_111871.
(7) 6,7-Dimethyl-8-(D-ribityl)lumazine => Riboflavin. 2 6,7-Dimethyl-8-(D-ribityl)lumazine <=> Riboflavin + 5-Amino-6-(1-D-ribitylamino)uracil (R00066, EC 2.5.1.9). Catalysed by riboflavin synthase: BG023_112868.
(8) Riboflavin => FMN. ATP + Riboflavin <=> ADP + FMN (R00549, EC 2.7.1.26). Catalysed by riboflavin kinase / FMN adenylyltransferase: BG023_11523.
(9) FMN => FAD. ATP + FMN <=> Diphosphate + FAD (R00161, EC 2.7.7.2). Catalysed by riboflavin kinase / FMN adenylyltransferase: BG023_11523.

Reaction sequence 10 (genes listed for only part of it)
(1) Malonyl-[acyl-carrier protein] => Malonyl-[acp] methyl ester. Reaction R09543. No gene is listed for this step.
(2) Malonyl-[acp] methyl ester => 3-Ketoglutaryl-[acp] methyl ester. Malonyl-[acp] methyl ester + Malonyl-[acyl-carrier protein] <=> 3-Ketoglutaryl-[acp] methyl ester + CO2 + Acyl-carrier protein (R10115, EC 2.3.1.179). Catalysed by 3-oxoacyl-[acyl-carrier-protein] synthase II: BG023_111624.
(3) 3-Ketoglutaryl-[acp] methyl ester => 3-Hydroxyglutaryl-[acp] methyl ester. 3-Ketoglutaryl-[acp] methyl ester + NADPH + H+ <=> 3-Hydroxyglutaryl-[acp] methyl ester + NADP+ (R10116, EC 1.1.1.100). Catalysed by 3-oxoacyl-[acyl-carrier protein] reductase: BG023_111340, BG023_112117, BG023_112141, BG023_112155, BG023_112655, BG023_11864.
(4) 3-Hydroxyglutaryl-[acp] methyl ester => Enoylglutaryl-[acp] methyl ester. 3-Hydroxyglutaryl-[acp] methyl ester <=> Enoylglutaryl-[acp] methyl ester + H2O (R10117, EC 4.2.1.59). Catalysed by 3-hydroxyacyl-[acyl-carrier-protein] dehydratase: BG023_111592.
(5) Enoylglutaryl-[acp] methyl ester => Glutaryl-[acp] methyl ester. Enoylglutaryl-[acp] methyl ester + NADPH + H+ <=> Glutaryl-[acp] methyl ester + NADP+ (R10118, EC 1.3.1.10). Catalysed by enoyl-[acyl-carrier protein] reductase I: BG023_11497.
(6) Glutaryl-[acp] methyl ester => 3-Ketopimeloyl-[acp] methyl ester. Glutaryl-[acp] methyl ester + Malonyl-[acyl-carrier protein] <=> 3-Ketopimeloyl-[acp] methyl ester + CO2 + Acyl-carrier protein (R10119, EC 2.3.1.179). Catalysed by 3-oxoacyl-[acyl-carrier-protein] synthase II: BG023_111624.
(7) 3-Ketopimeloyl-[acp] methyl ester => 3-Hydroxypimeloyl-[acp] methyl ester. 3-Ketopimeloyl-[acp] methyl ester + NADPH + H+ <=> 3-Hydroxypimeloyl-[acp] methyl ester + NADP+ (R10120, EC 1.1.1.100). Catalysed by 3-oxoacyl-[acyl-carrier protein] reductase: BG023_111340, BG023_112117, BG023_112141, BG023_112155, BG023_112655, BG023_11864.
(8) 3-Hydroxypimeloyl-[acp] methyl ester => Enoylpimeloyl-[acp] methyl ester. 3-Hydroxypimeloyl-[acp] methyl ester <=> Enoylpimeloyl-[acp] methyl ester + H2O (R10121, EC 4.2.1.59). Catalysed by 3-hydroxyacyl-[acyl-carrier-protein] dehydratase: BG023_111592.
(9) Enoylpimeloyl-[acp] methyl ester => Pimeloyl-[acyl-carrier protein] methyl ester. Enoylpimeloyl-[acp] methyl ester + NADPH + H+ <=> Pimeloyl-[acyl-carrier protein] methyl ester + NADP+ (R10122, EC 1.3.1.10). Catalysed by enoyl-[acyl-carrier protein] reductase I: BG023_11497.
(10) Pimeloyl-[acyl-carrier protein] methyl ester => Pimeloyl-[acyl-carrier protein]. Reaction R09725. No gene is listed for this step.

Reaction sequence 11 (genes listed for only part of it)
(1) Chorismate <=> 4-Hydroxybenzoate. Reaction R01302. No gene is listed for this step.
(2) 4-Hydroxybenzoate + all-trans-Polyprenyl diphosphate => 4-Hydroxy-3-polyprenylbenzoate. all-trans-Polyprenyl diphosphate + 4-Hydroxybenzoate <=> 4-Hydroxy-3-polyprenylbenzoate + Diphosphate (R05000, EC 2.5.1.39). Catalysed by 4-hydroxybenzoate polyprenyltransferase: BG023_111491.
(3) 4-Hydroxy-3-polyprenylbenzoate => 2-Polyprenylphenol. Reaction R04985. No gene is listed for this step.
(4) 2-Polyprenylphenol => 2-Polyprenyl-6-hydroxyphenol. Reaction R08768. No gene is listed for this step.
(5) 2-Polyprenyl-6-hydroxyphenol => 2-Polyprenyl-6-methoxyphenol. 2-Polyprenyl-6-hydroxyphenol + S-Adenosyl-L-methionine <=> 2-Polyprenyl-6-methoxyphenol + S-Adenosyl-L-homocysteine (R08769, EC 2.1.1.222). Catalysed by 2-polyprenyl-6-hydroxyphenyl methylase / 3-demethylubiquinone-9 3-methyltransferase: BG023_1193.
(6) 2-Polyprenyl-6-methoxyphenol => 2-Methoxy-6-all-trans-polyprenyl-1,4-benzoquinol. 2-Polyprenyl-6-methoxyphenol + Oxygen <=> 2-Methoxy-6-all-trans-polyprenyl-1,4-benzoquinol + H2O (R12658, EC 1.14.13.-). Catalysed by 2-octaprenyl-6-methoxyphenol hydroxylase: BG023_112484.
(7) 2-Methoxy-6-all-trans-polyprenyl-1,4-benzoquinol => 5-Methoxy-2-methyl-3-(all-trans-polyprenyl)benzene-1,4-diol. S-Adenosyl-L-methionine + 2-Methoxy-6-all-trans-polyprenyl-1,4-benzoquinol <=> S-Adenosyl-L-homocysteine + 5-Methoxy-2-methyl-3-(all-trans-polyprenyl)benzene-1,4-diol (R09737, EC 2.1.1.201). Catalysed by demethylmenaquinone methyltransferase / 2-methoxy-6-polyprenyl-1,4-benzoquinol methylase: BG023_112901.
(8) 5-Methoxy-2-methyl-3-(all-trans-polyprenyl)benzene-1,4-diol => 3-Demethylubiquinol. 5-Methoxy-2-methyl-3-(all-trans-polyprenyl)benzene-1,4-diol + Reduced acceptor + Oxygen <=> 3-Demethylubiquinol + Acceptor + H2O (R12067, EC 1.14.99.60). Catalysed by 3-demethoxyubiquinol 3-hydroxylase: BG023_11479.
(9) 3-Demethylubiquinol => Ubiquinol. S-Adenosyl-L-methionine + 3-Demethylubiquinol <=> S-Adenosyl-L-homocysteine + Ubiquinol (R12657, EC 2.1.1.64). Catalysed by 2-polyprenyl-6-hydroxyphenyl methylase / 3-demethylubiquinone-9 3-methyltransferase: BG023_1193.

Reaction sequence 12 (genes listed for only part of it)
(1) L-Glutamyl-tRNA(Glu) => (S)-4-Amino-5-oxopentanoate. Reaction R04109. No gene is listed for this step.
(2) (S)-4-Amino-5-oxopentanoate => 5-Aminolevulinate. Reaction R02272. No gene is listed for this step.
(3) 5-Aminolevulinate => Porphobilinogen. Reaction R00036 (BG023_11453), as in step 4 of reaction sequence 8.
(4) Porphobilinogen => Hydroxymethylbilane. Reaction R00084 (BG023_112488), as in step 5 of reaction sequence 8.
(5) Hydroxymethylbilane => Uroporphyrinogen III. Reaction R03165 (BG023_112487), as in step 6 of reaction sequence 8.
(6) Uroporphyrinogen III => Precorrin 2. 2 S-Adenosyl-L-methionine + Uroporphyrinogen III <=> 2 S-Adenosyl-L-homocysteine + Precorrin 2 (R03194, EC 2.1.1.107). Catalysed by uroporphyrin-III C-methyltransferase / precorrin-2 dehydrogenase / sirohydrochlorin ferrochelatase: BG023_111335; uroporphyrin-III C-methyltransferase: BG023_111312.
(7) Precorrin 2 => Sirohydrochlorin. Precorrin 2 + NAD+ <=> Sirohydrochlorin + NADH + H+ (R03947, EC 1.3.1.76). Catalysed by uroporphyrin-III C-methyltransferase / precorrin-2 dehydrogenase / sirohydrochlorin ferrochelatase: BG023_111335.
(8) Sirohydrochlorin => Siroheme. Siroheme + 2 H+ <=> Fe2+ + Sirohydrochlorin (R02864, EC 4.99.1.4). Catalysed by uroporphyrin-III C-methyltransferase / precorrin-2 dehydrogenase / sirohydrochlorin ferrochelatase: BG023_111335.

Reaction sequence 13 (genes listed for only part of it)
(1) L-Tryptophan => L-Formylkynurenine. L-Tryptophan + Oxygen <=> L-Formylkynurenine (R00678, EC 1.13.11.11). Catalysed by tryptophan 2,3-dioxygenase: BG023_11158.
(2) L-Formylkynurenine => L-Kynurenine. L-Formylkynurenine + H2O <=> Formate + L-Kynurenine (R01959, EC 3.5.1.9). Catalysed by arylformamidase: BG023_11157.
(3) L-Kynurenine => 3-Hydroxy-L-kynurenine. Reaction R01960. No gene is listed for this step.
(4) 3-Hydroxy-L-kynurenine => 3-Hydroxyanthranilate. 3-Hydroxy-L-kynurenine + H2O <=> 3-Hydroxyanthranilate + L-Alanine (R02668, EC 3.7.1.3). Catalysed by kynureninase: BG023_11156.
(5) 3-Hydroxyanthranilate => 2-Amino-3-carboxymuconate semialdehyde. Reaction R02665. No gene is listed for this step.
(6) 2-Amino-3-carboxymuconate semialdehyde => Quinolinate. Quinolinate + H2O <=> 2-Amino-3-carboxymuconate semialdehyde (R04293). Non-enzymatic.
(7) Quinolinate => Nicotinate D-ribonucleotide. Reaction R03348 (BG023_11333), as in step 3 of reaction sequence 2.
(8) Nicotinate D-ribonucleotide => Deamino-NAD+. Reaction R03005 (BG023_11473), as in step 4 of reaction sequence 2.
(9) Deamino-NAD+ => NAD+. Reaction R00257 (BG023_112339), as in step 5 of reaction sequence 2.

Reaction sequence 14 (genes listed for only part of it)
(1) Sulfur-carrier protein => Adenylyl-[sulfur-carrier protein]. Reaction R07459. No gene is listed for this step.
(2) Adenylyl-[sulfur-carrier protein] => Thiocarboxy-[sulfur-carrier protein]. Reaction R07461. No gene is listed for this step.
(3) New starting compound: L-Tyrosine => Iminoglycine. Reaction R10246. No gene is listed for this step.
(4) 1-Deoxy-D-xylulose 5-phosphate + Iminoglycine + Thiocarboxy-[sulfur-carrier protein] => 2-[(2R,5Z)-2-Carboxy-4-methylthiazol-5(2H)-ylidene]ethyl phosphate. 1-Deoxy-D-xylulose 5-phosphate + Iminoglycine + Thiocarboxy-[sulfur-carrier protein] <=> 2-[(2R,5Z)-2-Carboxy-4-methylthiazol-5(2H)-ylidene]ethyl phosphate + Sulfur-carrier protein + 2 H2O (R10247, EC 2.8.1.10). Catalysed by thiazole synthase: BG023_11395.
(5) 2-[(2R,5Z)-2-Carboxy-4-methylthiazol-5(2H)-ylidene]ethyl phosphate => 2-(2-Carboxy-4-methylthiazol-5-yl)ethyl phosphate. Reaction R09977. No gene is listed for this step.
(6) New starting compound: Aminoimidazole ribotide => 4-Amino-2-methyl-5-(phosphooxymethyl)pyrimidine. Aminoimidazole ribotide + S-Adenosyl-L-methionine <=> 4-Amino-2-methyl-5-(phosphooxymethyl)pyrimidine + 5'-Deoxyadenosine + L-Methionine + Formate + CO (R03472, EC 4.1.99.17). Catalysed by phosphomethylpyrimidine synthase: BG023_11934.
(7) 4-Amino-2-methyl-5-(phosphooxymethyl)pyrimidine => 4-Amino-5-hydroxymethyl-2-methylpyrimidine diphosphate. ATP + 4-Amino-2-methyl-5-(phosphooxymethyl)pyrimidine <=> ADP + 4-Amino-5-hydroxymethyl-2-methylpyrimidine diphosphate (R04509, EC 2.7.4.7). Catalysed by hydroxymethylpyrimidine/phosphomethylpyrimidine kinase: BG023_11824.
(8) 4-Amino-5-hydroxymethyl-2-methylpyrimidine diphosphate + 2-(2-Carboxy-4-methylthiazol-5-yl)ethyl phosphate => Thiamin monophosphate. 4-Amino-5-hydroxymethyl-2-methylpyrimidine diphosphate + 2-(2-Carboxy-4-methylthiazol-5-yl)ethyl phosphate <=> Thiamin monophosphate + Diphosphate + CO2 (R10712, EC 2.5.1.3). Catalysed by thiamine-phosphate pyrophosphorylase: BG023_111782, BG023_11618.
(9) Thiamin monophosphate => Thiamin diphosphate. ATP + Thiamin monophosphate <=> ADP + Thiamin diphosphate (R00617, EC 2.7.4.16). Catalysed by thiamine-monophosphate kinase: BG023_111424.

Reaction sequence 15 (genes listed for only part of it)
(1) D-Erythrose 4-phosphate <=> 4-Phospho-D-erythronate. Reaction R01825. No gene is listed for this step.
(2) 4-Phospho-D-erythronate <=> 2-Oxo-3-hydroxy-4-phosphobutanoate. Reaction R04210. No gene is listed for this step.
(3) 2-Oxo-3-hydroxy-4-phosphobutanoate <=> O-Phospho-4-hydroxy-L-threonine. O-Phospho-4-hydroxy-L-threonine + 2-Oxoglutarate <=> 2-Oxo-3-hydroxy-4-phosphobutanoate + L-Glutamate (R05085, EC 2.6.1.52). Catalysed by phosphoserine aminotransferase: BG023_111327.
(4) O-Phospho-4-hydroxy-L-threonine => 2-Amino-3-oxo-4-phosphonooxybutyrate. O-Phospho-4-hydroxy-L-threonine + NAD+ <=> 2-Amino-3-oxo-4-phosphonooxybutyrate + NADH + H+ (R05681, EC 1.1.1.262). Catalysed by 4-hydroxythreonine-4-phosphate dehydrogenase: BG023_112444.
(5) 2-Amino-3-oxo-4-phosphonooxybutyrate => 3-Amino-2-oxopropyl phosphate. 2-Amino-3-oxo-4-phosphonooxybutyrate <=> 3-Amino-2-oxopropyl phosphate + CO2 (R07406, EC 1.1.1.262). Catalysed by 4-hydroxythreonine-4-phosphate dehydrogenase: BG023_112444.
(6) 3-Amino-2-oxopropyl phosphate => Pyridoxine phosphate. 3-Amino-2-oxopropyl phosphate + 1-Deoxy-D-xylulose 5-phosphate <=> Pyridoxine phosphate + Orthophosphate + 2 H2O (R05838, EC 2.6.99.2). Catalysed by pyridoxine 5-phosphate synthase: BG023_111452.
(7) Pyridoxine phosphate => Pyridoxal phosphate. Pyridoxine phosphate + Oxygen <=> Hydrogen peroxide + Pyridoxal phosphate (R00278, EC 1.4.3.5). Catalysed by pyridoxamine 5'-phosphate oxidase: BG023_111500, BG023_11500.

Reaction sequence 16 (genes listed for only part of it)
(1) Tetrahydrofolate => 5,10-Methylenetetrahydrofolate. 5,10-Methylenetetrahydrofolate + Glycine + H2O <=> Tetrahydrofolate + L-Serine (R00945, EC 2.1.2.1). Catalysed by glycine hydroxymethyltransferase: BG023_111851.
(2) 5,10-Methylenetetrahydrofolate <=> 5,10-Methenyltetrahydrofolate. 5,10-Methylenetetrahydrofolate + NADP+ <=> 5,10-Methenyltetrahydrofolate + NADPH (R01220, EC 1.5.1.5). Catalysed by methylenetetrahydrofolate dehydrogenase (NADP+) / methenyltetrahydrofolate cyclohydrolase: BG023_11664.
(3) 5,10-Methenyltetrahydrofolate <=> 10-Formyltetrahydrofolate. 5,10-Methenyltetrahydrofolate + H2O <=> 10-Formyltetrahydrofolate + H+ (R01655, EC 3.5.4.9). Catalysed by methylenetetrahydrofolate dehydrogenase (NADP+) / methenyltetrahydrofolate cyclohydrolase: BG023_11664.
(4) 10-Formyltetrahydrofolate => Tetrahydrofolate. Reaction R00943. No gene is listed for this step.

Reaction sequence 17 (genes listed for only part of it)
(1) L-Valine <=> 3-Methyl-2-oxobutanoic acid. L-Valine + 2-Oxoglutarate <=> 3-Methyl-2-oxobutanoic acid + L-Glutamate (R01214, EC 2.6.1.42). Catalysed by branched-chain amino acid aminotransferase: BG023_112330.
(2) 3-Methyl-2-oxobutanoic acid => 2-Dehydropantoate. 5,10-Methylenetetrahydrofolate + 3-Methyl-2-oxobutanoic acid + H2O <=> Tetrahydrofolate + 2-Dehydropantoate (R01226, EC 2.1.2.11). Catalysed by 3-methyl-2-oxobutanoate hydroxymethyltransferase: BG023_111798.
(3) 2-Dehydropantoate => (R)-Pantoate. Reaction R02472. No gene is listed for this step.
(4) New starting compound: L-Aspartate => beta-Alanine. Reaction R00489. No gene is listed for this step.
(5) (R)-Pantoate + beta-Alanine => Pantothenate. ATP + (R)-Pantoate + beta-Alanine <=> AMP + Diphosphate + Pantothenate (R02473, EC 6.3.2.1). Catalysed by pantoate--beta-alanine ligase: BG023_11226.

Further reactions
- Hydrogenobyrinate a,c diamide => Cob(II)yrinate a,c diamide. Hydrogenobyrinate a,c diamide + Cobalt ion + ATP + H2O <=> Cob(II)yrinate a,c diamide + Orthophosphate + ADP + H+ (R05227, EC 6.6.1.2). Catalysed by cobaltochelatase CobS: BG023_111438; cobaltochelatase CobT: BG023_112402.
- Demethylmenaquinol => Menaquinol. Demethylmenaquinol + S-Adenosyl-L-methionine <=> Menaquinol + S-Adenosyl-L-homocysteine (R09736, EC 2.1.1.163). Catalysed by demethylmenaquinone methyltransferase / 2-methoxy-6-polyprenyl-1,4-benzoquinol methylase: BG023_112901.
- Cob(II)yrinate a,c diamide => Adenosyl cobyrinate a,c diamide. 2 ATP + 2 Cob(II)yrinate a,c diamide + [Reduced NADPH---hemoprotein reductase] <=> 2 Triphosphate + 2 Adenosyl cobyrinate a,c diamide + [Oxidized NADPH---hemoprotein reductase] (R12184, EC 2.5.1.17). Catalysed by cob(I)alamin adenosyltransferase: BG023_11151.
- Coproporphyrin III => Fe-coproporphyrin III. Fe-coproporphyrin III + 2 H+ <=> Coproporphyrin III + Fe2+ (R11329, EC 4.99.1.9). Catalysed by protoporphyrin/coproporphyrin ferrochelatase: BG023_11723.
- D-Fructose 6-phosphate => D-Mannose 6-phosphate. D-Mannose 6-phosphate <=> D-Fructose 6-phosphate (R00772, EC 5.3.1.8). Catalysed by mannose-6-phosphate isomerase: BG023_112787, BG023_11740.
- Glycine => 5-Aminolevulinate. Succinyl-CoA + Glycine <=> 5-Aminolevulinate + CoA + CO2 (R00830, EC 2.3.1.37). Catalysed by 5-aminolevulinate synthase: BG023_111675, BG023_112697.
- 6-(Hydroxymethyl)-7,8-dihydropterin => Dihydropteroate. 6-(Hydroxymethyl)-7,8-dihydropterin + 4-Aminobenzoate <=> Dihydropteroate + H2O (R03066, EC 2.5.1.15). Catalysed by dihydropteroate synthase: BG023_111376.
- 6-Hydroxymethyl-7,8-dihydropterin diphosphate => Dihydropteroate. 6-Hydroxymethyl-7,8-dihydropterin diphosphate + 4-Aminobenzoate <=> Diphosphate + Dihydropteroate (R03067, EC 2.5.1.15). Catalysed by dihydropteroate synthase: BG023_111376.
- Dihydropteroate => Dihydrofolate. ATP + Dihydropteroate + L-Glutamate <=> ADP + Orthophosphate + Dihydrofolate (R02237, EC 6.3.2.12, 6.3.2.17). Catalysed by dihydrofolate synthase / folylpolyglutamate synthase: BG023_112206.
- Dihydrofolate <=> Tetrahydrofolate. Tetrahydrofolate + NAD+ <=> Dihydrofolate + NADH + H+ (R00936, EC 1.5.1.3). Catalysed by dihydrofolate reductase: BG023_11524.
- Dihydrofolate <=> Tetrahydrofolate. Tetrahydrofolate + NADP+ <=> Dihydrofolate + NADPH + H+ (R00939, EC 1.5.1.3). Catalysed by dihydrofolate reductase: BG023_11524.
- D-Glucose 1-phosphate => UDP-glucose. UTP + D-Glucose 1-phosphate <=> Diphosphate + UDP-glucose (R00289, EC 2.7.7.9). Catalysed by UTP--glucose-1-phosphate uridylyltransferase: BG023_11391.
- UDP-glucose => UDP-glucuronate. UDP-glucose + H2O + 2 NAD+ <=> UDP-glucuronate + 2 NADH + 2 H+ (R00286, EC 1.1.1.22). Catalysed by UDPglucose 6-dehydrogenase: BG023_112752.
- Thiamin monophosphate => Thiamine. Thiamin monophosphate + H2O <=> Thiamine + Orthophosphate (R02135, EC 3.1.3.1). Catalysed by alkaline phosphatase: BG023_11599.
- L-Glutamine => Carbamoyl phosphate. 2 ATP + L-Glutamine + HCO3- + H2O <=> 2 ADP + Orthophosphate + L-Glutamate + Carbamoyl phosphate (R00575, EC 6.3.5.5). Catalysed by carbamoyl-phosphate synthase large subunit: BG023_111859; carbamoyl-phosphate synthase small subunit: BG023_111857.
- Carbamoyl phosphate => N-Carbamoyl-L-aspartate. Carbamoyl phosphate + L-Aspartate <=> Orthophosphate + N-Carbamoyl-L-aspartate (R01397, EC 2.1.3.2). Catalysed by aspartate carbamoyltransferase catalytic subunit: BG023_112782.
- N-Carbamoyl-L-aspartate => (S)-Dihydroorotate. (S)-Dihydroorotate + H2O <=> N-Carbamoyl-L-aspartate (R01993, EC 3.5.2.3). Catalysed by dihydroorotase: BG023_111477, BG023_112781.
- Orotate + 5-Phospho-alpha-D-ribose 1-diphosphate => Orotidine 5'-phosphate. Orotidine 5'-phosphate + Diphosphate <=> Orotate + 5-Phospho-alpha-D-ribose 1-diphosphate (R01870, EC 2.4.2.10). Catalysed by orotate phosphoribosyltransferase: BG023_111453.
- Orotidine 5'-phosphate => UMP. Orotidine 5'-phosphate <=> UMP + CO2 (R00965, EC 4.1.1.23). Catalysed by orotidine-5'-phosphate decarboxylase: BG023_112199.
- Pimeloyl-[acyl-carrier protein] => 8-Amino-7-oxononanoate. Pimeloyl-[acyl-carrier protein] + L-Alanine <=> 8-Amino-7-oxononanoate + Acyl-carrier protein + CO2 (R10124, EC 2.3.1.47). Catalysed by 8-amino-7-oxononanoate synthase: BG023_11172.
- Pimeloyl-CoA => 8-Amino-7-oxononanoate. Pimeloyl-CoA + L-Alanine <=> 8-Amino-7-oxononanoate + CoA + CO2 (R03210, EC 2.3.1.47). Catalysed by 8-amino-7-oxononanoate synthase: BG023_11172.
- 7,8-Dihydroneopterin 3'-triphosphate => 7,8-Dihydroneopterin. 7,8-Dihydroneopterin 3'-triphosphate + 3 H2O <=> 7,8-Dihydroneopterin + 3 Orthophosphate (R04620, EC 3.1.3.1). Catalysed by alkaline phosphatase: BG023_11599; alkaline phosphatase D: BG023_111377, BG023_11377.
- Chorismate => 4-Amino-4-deoxychorismate. Chorismate + L-Glutamine <=> 4-Amino-4-deoxychorismate + L-Glutamate (R01716, EC 2.6.1.85). Catalysed by para-aminobenzoate synthetase / 4-amino-4-deoxychorismate lyase: BG023_11604.
- 4-Amino-4-deoxychorismate => 4-Aminobenzoate. 4-Amino-4-deoxychorismate <=> 4-Aminobenzoate + Pyruvate (R05553, EC 4.1.3.38). Catalysed by para-aminobenzoate synthetase / 4-amino-4-deoxychorismate lyase: BG023_11604.
- Phylloquinone => Phylloquinol. Phylloquinone + NADH + H+ <=> Phylloquinol + NAD+ (R03816, EC 1.6.5.2). Catalysed by NAD(P)H dehydrogenase (quinone): BG023_111150.
- Heme => Heme O. Heme + H2O + trans,trans-Farnesyl diphosphate <=> Heme O + Diphosphate (R07411, EC 2.5.1.141). Catalysed by heme o synthase: BG023_111456.
- Heme O => Heme A. Heme O + H2O + 2 Acceptor <=> Heme A + 2 Reduced acceptor (R07412, EC 1.17.99.9). Catalysed by heme a synthase: BG023_11397.
- GTP => 7,8-Dihydroneopterin 3'-triphosphate. GTP + H2O <=> 7,8-Dihydroneopterin 3'-triphosphate + Formate (R00424, EC 3.5.4.16). Catalysed by GTP cyclohydrolase IA: BG023_111720.
- 4-Methyl-5-(2-phosphooxyethyl)thiazole + 4-Amino-5-hydroxymethyl-2-methylpyrimidine diphosphate => Thiamin monophosphate. 4-Amino-5-hydroxymethyl-2-methylpyrimidine diphosphate + 4-Methyl-5-(2-phosphooxyethyl)thiazole <=> Diphosphate + Thiamin monophosphate (R03223, EC 2.5.1.3). Catalysed by thiamine-phosphate pyrophosphorylase: BG023_111782, BG023_11618.
- Menaquinone => Menaquinol. Menaquinone + H+ + NADH <=> Menaquinol + NAD+ (R02964, EC 1.6.5.2). Catalysed by NAD(P)H dehydrogenase (quinone): BG023_111150.
- NAD+ => NADP+. ATP + NAD+ <=> ADP + NADP+ (R00104, EC 2.7.1.23). Catalysed by NAD+ kinase: BG023_111749.
- Dihydrofolate <=> Folate. Dihydrofolate + NAD+ <=> Folate + NADH + H+ (R02235, EC 1.5.1.3). Catalysed by dihydrofolate reductase: BG023_11524.
- Folate => Tetrahydrofolate. Tetrahydrofolate + 2 NAD+ <=> Folate + 2 NADH + 2 H+ (R00937, EC 1.5.1.3). Catalysed by dihydrofolate reductase: BG023_11524.
- Tetrahydrofolate <=> THF-L-glutamate. ATP + Tetrahydrofolate + L-Glutamate <=> ADP + Orthophosphate + THF-L-glutamate (R00942, EC 6.3.2.17). Catalysed by dihydrofolate synthase / folylpolyglutamate synthase: BG023_112206.
- Folate => Tetrahydrofolate. Tetrahydrofolate + 2 NADP+ <=> Folate + 2 NADPH + 2 H+ (R00940, EC 1.5.1.3). Catalysed by dihydrofolate reductase: BG023_11524.
- Dihydrofolate <=> Folate. Dihydrofolate + NADP+ <=> Folate + NADPH + H+ (R02236, EC 1.5.1.3). Catalysed by dihydrofolate reductase: BG023_11524.
- UDP-glucuronate <=> UDP-D-galacturonate (R01385, EC 5.1.3.6). Catalysed by UDP-glucuronate 4-epimerase: BG023_111114, BG023_11481.
- 4-Amino-5-hydroxymethyl-2-methylpyrimidine => 4-Amino-2-methyl-5-(phosphooxymethyl)pyrimidine. ATP + 4-Amino-5-hydroxymethyl-2-methylpyrimidine <=> ADP + 4-Amino-2-methyl-5-(phosphooxymethyl)pyrimidine (R03471, EC 2.7.1.49). Catalysed by hydroxymethylpyrimidine/phosphomethylpyrimidine kinase: BG023_11824.
- Enzyme N6-(dihydrolipoyl)lysine <=> Enzyme N6-(lipoyl)lysine. Enzyme N6-(dihydrolipoyl)lysine + NAD+ <=> Enzyme N6-(lipoyl)lysine + NADH + H+ (R07618, EC 1.8.1.4). Catalysed by dihydrolipoyl dehydrogenase: BG023_111947, BG023_112270.
- L-Methionine => S-Adenosyl-L-methionine. Orthophosphate + Diphosphate + S-Adenosyl-L-methionine <=> ATP + L-Methionine + H2O (R00177, EC 2.5.1.6). Catalysed by S-adenosylmethionine synthetase: BG023_111082, BG023_11134.
- Cob(I)alamin => Cobamide coenzyme. ATP + Cob(I)alamin <=> Triphosphate + Cobamide coenzyme (R01492, EC 2.5.1.17). Catalysed by cob(I)alamin adenosyltransferase: BG023_11151.
- 3-(4-Hydroxyphenyl)pyruvate => Homogentisate. 3-(4-Hydroxyphenyl)pyruvate + Oxygen <=> Homogentisate + CO2 (R02521, EC 1.13.11.27). Catalysed by 4-hydroxyphenylpyruvate dioxygenase: BG023_11771.
- L-Cysteine => [Enzyme]-S-sulfanylcysteine. [Enzyme]-cysteine + L-Cysteine <=> [Enzyme]-S-sulfanylcysteine + L-Alanine (R07460, EC 2.8.1.7). Catalysed by cysteine desulfurase: BG023_111365, BG023_111366.
- 7,8-Dihydrobiopterin => Tetrahydrobiopterin. Tetrahydrobiopterin + NADP+ <=> 7,8-Dihydrobiopterin + NADPH + H+ (R11765, EC 1.5.1.3). Catalysed by dihydrofolate reductase: BG023_11524.
- THF-polyglutamate <=> THF-polyglutamate. ATP + THF-polyglutamate(n) + L-Glutamate <=> ADP + Orthophosphate + THF-polyglutamate(n+1) (R04241, EC 6.3.2.17). Catalysed by dihydrofolate synthase / folylpolyglutamate synthase: BG023_112206.

Other genes on the map
- BG023_11731: 2-amino-4-hydroxy-6-hydroxymethyldihydropteridine diphosphokinase [K00950; EC 2.7.6.3]

This pathway is Biosynthesis of cofactors - Porphyrobacter sp. LM 6.
KEGG pathway porl01240
Class: Pathway map

Modules complete in this genome
- Adenine ribonucleotide biosynthesis, IMP => ADP,ATP (M00049)
- Pyrimidine ribonucleotide biosynthesis, UMP => UDP/UTP,CDP/CTP (M00052)
- NAD biosynthesis, aspartate => quinolinate => NAD (M00115)
- Glutathione biosynthesis, glutamate => glutathione (M00118)
- Coenzyme A biosynthesis, pantothenate => CoA (M00120)
- Lipoic acid biosynthesis, plants and bacteria, octanoyl-ACP => dihydrolipoyl-E2/H (M00881)
- Molybdenum cofactor biosynthesis, GTP => molybdenum cofactor (M00880)
